Pathway: Pentose phosphate pathway - Campylobacter coli CVM N29710
KEGG pathway ccc00030
Organism: Campylobacter coli CVM N29710 (Prokaryotes > Bacteria > Campylobacterota > Campylobacter)
Genes are placed on KEGG's reference pathway by orthology. The organism may not use every step.
Class: Metabolism > Carbohydrate metabolism

The pentose phosphate pathway is a process of glucose turnover that produces NADPH as reducing equivalents and pentoses as essential parts of nucleotides. There are two different phases in the pathway. One is irreversible oxidative phase in which glucose-6P is converted to ribulose-5P by oxidative decarboxylation, and NADPH is generated. The other is reversible non-oxidative phase in which phosphorylated sugars are interconverted to generate xylulose-5P, ribulose-5P, and ribose-5P. Phosphoribosyl pyrophosphate (PRPP) formed from ribose-5P is an activated compound used in the biosynthesis of histidine and purine/pyrimidine nucleotides. This pathway map also shows the Entner-Doudoroff pathway where 6-P-gluconate is dehydrated and then cleaved into pyruvate and glyceraldehyde-3P.

Pentose phosphate pathway, non-oxidative phase, fructose-6P => ribose-5P (module M00007, complete in this genome)
(1) D-Fructose 6-phosphate + D-Glyceraldehyde 3-phosphate <=> D-Erythrose 4-phosphate + D-Xylulose 5-phosphate (R01067, EC 2.2.1.1). Catalysed by transketolase: G157_00550.
(2) D-Erythrose 4-phosphate + D-Fructose 6-phosphate <=> Sedoheptulose 7-phosphate + D-Glyceraldehyde 3-phosphate. Sedoheptulose 7-phosphate + D-Glyceraldehyde 3-phosphate <=> D-Erythrose 4-phosphate + D-Fructose 6-phosphate (R08575, EC 2.2.1.2). Catalysed by transaldolase: G157_07295.
(3) Sedoheptulose 7-phosphate + D-Glyceraldehyde 3-phosphate <=> D-Ribose 5-phosphate + D-Xylulose 5-phosphate (R01641, EC 2.2.1.1). Catalysed by transketolase: G157_00550.
(4) D-Xylulose 5-phosphate <=> D-Ribulose 5-phosphate. D-Ribulose 5-phosphate <=> D-Xylulose 5-phosphate (R01529, EC 5.1.3.1). Catalysed by ribulose-phosphate 3-epimerase: G157_06390.
(5) D-Ribulose 5-phosphate <=> D-Ribose 5-phosphate. Reaction R01056. No gene is listed for this step.

Pentose phosphate pathway (Pentose phosphate cycle) (module M00004, partly present)
(1) beta-D-Glucose 6-phosphate => D-Glucono-1,5-lactone 6-phosphate. Reaction R02736 or R10907. No gene is listed for this step.
(2) D-Glucono-1,5-lactone 6-phosphate => 6-Phospho-D-gluconate. Reaction R02035. No gene is listed for this step.
(3) 6-Phospho-D-gluconate => D-Ribulose 5-phosphate. Reaction R01528 or R10221. No gene is listed for this step.
(4) D-Ribulose 5-phosphate <=> D-Xylulose 5-phosphate. Reaction R01529 (G157_06390), as in step 4 of module M00007.
(5) From the product of step 3: D-Ribulose 5-phosphate <=> D-Ribose 5-phosphate. Reaction R01056. No gene is listed for this step.
(6) D-Ribose 5-phosphate + D-Xylulose 5-phosphate <=> Sedoheptulose 7-phosphate + D-Glyceraldehyde 3-phosphate. Reaction R01641 (G157_00550), as in step 3 of module M00007.
(7) Sedoheptulose 7-phosphate + D-Glyceraldehyde 3-phosphate <=> D-Erythrose 4-phosphate + D-Fructose 6-phosphate. Reaction R08575 (G157_07295), as in step 2 of module M00007.
(8) D-Erythrose 4-phosphate + D-Xylulose 5-phosphate <=> D-Fructose 6-phosphate + D-Glyceraldehyde 3-phosphate. Reaction R01067 (G157_00550), as in step 1 of module M00007.
(9) D-Fructose 6-phosphate <=> alpha-D-Glucose 6-phosphate. alpha-D-Glucose 6-phosphate <=> D-Fructose 6-phosphate (R13199, EC 5.3.1.9). Catalysed by glucose-6-phosphate isomerase: G157_01220.
(10) alpha-D-Glucose 6-phosphate <=> beta-D-Glucose 6-phosphate (R02739, EC 5.3.1.9). Catalysed by glucose-6-phosphate isomerase: G157_01220.

Further reactions
D-Fructose 1,6-bisphosphate <=> D-Glyceraldehyde 3-phosphate. D-Fructose 1,6-bisphosphate <=> Glycerone phosphate + D-Glyceraldehyde 3-phosphate (R01068, EC 4.1.2.13). Catalysed by fructose-bisphosphate aldolase, class II: G157_02530.
D-Ribose 5-phosphate <=> 5-Phospho-alpha-D-ribose 1-diphosphate. ATP + D-Ribose 5-phosphate <=> AMP + 5-Phospho-alpha-D-ribose 1-diphosphate (R01049, EC 2.7.6.1). Catalysed by ribose-phosphate pyrophosphokinase: G157_04200.
D-Fructose 1,6-bisphosphate => D-Fructose 6-phosphate. D-Fructose 1,6-bisphosphate + H2O <=> D-Fructose 6-phosphate + Orthophosphate (R00762, EC 3.1.3.11). Catalysed by fructose-1,6-bisphosphatase I: G157_04715.
alpha-D-Glucose 6-phosphate <=> beta-D-Fructose 6-phosphate (R02740, EC 5.3.1.9). Catalysed by glucose-6-phosphate isomerase: G157_01220.
alpha-D-Ribose 1-phosphate <=> D-Ribose 5-phosphate (R01057, EC 5.4.2.2). Catalysed by phosphomannomutase / phosphoglucomutase: G157_01810.

Other genes on the map
G157_04165: ribose 5-phosphate isomerase

Modules complete in this genome
PRPP biosynthesis, ribose-5P => PRPP (M00005)
Pentose phosphate pathway, non-oxidative phase, fructose-6P => ribose-5P (M00007)
